One subsystem of KBase model GCF_000019945.1, a genome-scale metabolic model of Methylorubrum populi BJ001: 7 reactions and 6 genes.
The model file names no subsystems; reactions are grouped by the subsystem or pathway that their identifiers have in BiGG, VMH, KEGG or MetaCyc, so a group may be only a fragment of its pathway.

1. Undecaprenyl-diphosphate phosphohydrolase, EC 3.6.1.27
   H2O + Bactoprenyl diphosphate -> Phosphate + 2 H+ + Undecaprenylphosphate  (cytosol)
   Genes: MPOP_RS11700

2. UDPMurAc(oyl-L-Ala-D-gamma-Glu-L-Lys-D-Ala-D-Ala):undecaprenyl-phosphate phospho-N-acetylmuramoyl-pentapeptide-transferase, EC 2.7.8.13
   Undecaprenylphosphate + UDPMurAc(oyl-L-Ala-D-gamma-Glu-L-Lys-D-Ala-D-Ala) <-> UMP + MurAc(oyl-L-Ala-D-gamma-Glu-L-Lys-D-Ala-D-Ala)-diphospho- undecaprenol  (cytosol)
   Genes: mraY

3. UDP-N-acetylmuramoyl-L-alanyl-gamma-D-glutamyl-meso-2,6-diaminopimeloyl-D-alanyl-D-alanine:undecaprenyl-phosphate phospho-N-acetylmuramoyl-pentapeptide-transferase, EC 2.7.8.13
   Undecaprenylphosphate + UDP-N-acetylmuramoyl-L-alanyl-D-glutamyl-6-carboxy-L-lysyl-D-alanyl- D-alanine <-> UMP + Undecaprenyl-diphospho-N-acetylmuramoyl-L-alanyl-D-glutamyl-meso-2-6-diaminopimeloyl-D-alanyl-D-alanine  (cytosol)
   Genes: mraY

4. UDP-N-acetyl-D-glucosamine:undecaprenyl-diphospho-N-acetylmuramoyl-L-alanyl-gamma-D-glutamyl-meso-2,6-diaminopimeloyl-D-alanyl-D-alanine 4-beta-N-acetylglucosaminlytransferase, EC 2.4.1.227
   UDP-N-acetylglucosamine + Undecaprenyl-diphospho-N-acetylmuramoyl-L-alanyl-D-glutamyl-meso-2-6-diaminopimeloyl-D-alanyl-D-alanine <-> UDP + Undecaprenyl-diphospho-N-acetylmuramoyl--N-acetylglucosamine-L-ala-D-glu-meso-2-6-diaminopimeloyl-D-ala-D-ala  (cytosol)
   Genes: murG and MPOP_RS01415

5. Undecaprenyl-diphospho-N-acetylmuramoyl-(N-acetylglucosamine)-, EC 6.3.1.2
   ATP + NH3 + Undecaprenyl-diphospho-N-acetylmuramoyl--N-acetylglucosamine-L-ala-D-glu-meso-2-6-diaminopimeloyl-D-ala-D-ala -> ADP + Phosphate + H+ + Undecaprenyl-diphospho-N-acetylmuramoyl-(N-acetylglucosamine)-L-alanyl-D-glutaminyl-meso-2,6-diaminopimeloyl-D-alanyl-D-alanine  (cytosol)
   Genes: glnA and glnT and glnT

6. UDP-N-acetyl-D-glucosamine:N-acetyl-alpha-D-muramyl(oyl-L-Ala-gamma-D-Glu-L-Lys-D-Ala-D-Ala)-diphosphoundecaprenol 4-beta-N-acetylglucosaminlytransferase, EC 2.4.1.227
   UDP-N-acetylglucosamine + MurAc(oyl-L-Ala-D-gamma-Glu-L-Lys-D-Ala-D-Ala)-diphospho- undecaprenol <-> UDP + Undecaprenyl-diphospho-N-acetylmuramoyl-(N-acetylglucosamine)-L-alanyl-gamma-D-glutamyl-L-lysyl-D-alanyl-D-alanine  (cytosol)
   Genes: MPOP_RS01415 and murG

7. Undecaprenyl-diphospho-N-acetylmuramoyl-(N-acetylglucosamine)-L-alanyl-gamma-D-glutamyl-L-lysyl-D-alanyl-D-alanine:ammonia ligase (ADP-forming), EC 6.3.5.-
   ATP + NH3 + Undecaprenyl-diphospho-N-acetylmuramoyl-(N-acetylglucosamine)-L-alanyl-gamma-D-glutamyl-L-lysyl-D-alanyl-D-alanine -> ADP + Phosphate + H+ + Undecaprenyl-diphospho-N-acetylmuramoyl-(N-acetylglucosamine)-L-alanyl-D-isoglutaminyl-L-lysyl-D-alanyl-D-alanine  (cytosol)
   Genes: glnA and glnT and glnT

Genes: murG, MPOP_RS01415, mraY, glnA, glnT, MPOP_RS11700

Subsystem: Peptidoglycan biosynthesis